Cardiolipin Biosynthesis CL(18:1(9Z)/16:1(9Z)/18:1(9Z)/18:0) (SMP0291721)

Organism: Mus musculus
Category: Metabolite Pathway / Metabolic

Reactions among these elements:
1. Dihydroxyacetone phosphate + NADH => Glycerol 3-phosphate + NAD; catalysed by Glycerol-3-phosphate dehydrogenase [NAD(+)], cytoplasmic (Gpd1)
2. Oleoyl-CoA + Glycerol 3-phosphate => Coenzyme A + LysoPA(18:1(9Z)/0:0); catalysed by Glycerol-3-phosphate acyltransferase (Gpam), glycerol-3-phosphate acyltransferase
3. LysoPA(18:1(9Z)/0:0) + Palmitoleyl-CoA => PA(18:1(9Z)/16:1(9Z)) + Coenzyme A; catalysed by 1-Acyl-sn-glycerol-3-phosphate acyltransferase epsilon (Agpat5)
4. Cytidine triphosphate + PA(18:1(9Z)/16:1(9Z)) => Pyrophosphate + CDP-DG(18:1(9Z)/16:1(9Z)); catalysed by Phosphatidate cytidylyltransferase 2 (Cds2)
5. CDP-DG(18:1(9Z)/16:1(9Z)) + Glycerol 3-phosphate => PGP(18:1(9Z)/16:1(9Z)) + Cytidine monophosphate; catalysed by CDP-diacylglycerol--glycerol-3-phosphate 3-phosphatidyltransferase, mitochondrial (Pgs1)

Proteins:
Glycerol-3-phosphate dehydrogenase [NAD(+)], cytoplasmic (Gpd1, P13707); Glycerol-3-phosphate dehydrogenase [NAD(+)], cytoplasmic (Gpd1, Q5DTS5); 1-Acyl-sn-glycerol-3-phosphate acyltransferase epsilon (Agpat5, Q9D1E8); 1-acyl-sn-glycerol-3-phosphate acyltransferase epsilon (Agpat5, Q8CGN6); Phosphatidate cytidylyltransferase 2 (Cds2, Q99L43); Phosphatidate cytidylyltransferase 2 (Cds2, Q6NSU1); CDP-diacylglycerol--glycerol-3-phosphate 3-phosphatidyltransferase, mitochondrial (Pgs1, Q8BHF7); CDP-diacylglycerol--glycerol-3-phosphate 3-phosphatidyltransferase, mitochondrial (Pgs1, Q8R4R7); Phosphatidylglycerophosphatase and protein-tyrosine phosphatase 1 (Ptpmt1, Q66GT5); Phosphatidylglycerophosphatase and protein-tyrosine phosphatase 1 (Ptpmt1, Q9D622); Glycerol-3-phosphate acyltransferase; Cardiolipin synthase

Genes in the diagram:
Gpam, Crls1

Metabolites:
CDP-DG(18:1(9Z)/16:1(9Z)); CDP-DG(18:1(9Z)/18:0); Coenzyme A; Cytidine monophosphate; Cytidine triphosphate; Dihydroxyacetone phosphate; Glycerol 3-phosphate; Hydrogen Ion; LysoPA(18:1(9Z)/0:0); NAD; NADH; Oleoyl-CoA; PA(18:1(9Z)/16:1(9Z)); Palmitoleyl-CoA; PG(16:0/16:0); PGP(18:1(9Z)/16:1(9Z)); Phosphate; Pyrophosphate; Water

Description:
Cardiolipin (CL) is an important component of the inner mitochondrial membrane where it constitutes about 20% of the total lipid composition. It is essential for the optimal function of numerous enzymes that are involved in mitochondrial energy metabolism (Wikipedia). Cardiolipin biosynthesis occurs mainly in the mitochondria, but there also exists an alternative synthesis route for CDP-diacylglycerol that takes place in the endoplasmic reticulum. This second route may supplement this pathway. All membrane-localized enzymes are coloured dark green in the image. First, dihydroxyacetone phosphate (or glycerone phosphate) from glycolysis is used by the cytosolic enzyme glycerol-3-phosphate dehydrogenase [NAD(+)] to synthesize sn-glycerol 3-phosphate. Second, the mitochondrial outer membrane enzyme glycerol-3-phosphate acyltransferase esterifies an acyl-group to the sn-1 position of sn-glycerol 3-phosphate to form 1-acyl-sn-glycerol 3-phosphate (lysophosphatidic acid or LPA). Third, the enzyme 1-acyl-sn-glycerol-3-phosphate acyltransferase converts LPA into phosphatidic acid (PA or 1,2-diacyl-sn-glycerol 3-phosphate) by esterifying an acyl-group to the sn-2 position of the glycerol backbone. PA is then transferred to the inner mitochondrial membrane to continue cardiolipin synthesis. Fourth, magnesium-dependent phosphatidate cytidylyltransferase catalyzes the conversion of PA into CDP-diacylglycerol. Fifth, CDP-diacylglycerol--glycerol-3-phosphate 3-phosphatidyltransferase synthesizes phosphatidylglycerophosphate (PGP). Sixth, phosphatidylglycerophosphatase and protein-tyrosine phosphatase dephosphorylates PGP to form phosphatidylglycerol (PG). Last, cardiolipin synthase catalyzes the synthesis of cardiolipin by transferring a phosphatidyl group from a second CDP-diacylglycerol to PG. It requires a divalent metal cation cofactor.

References:
PMID 3027100, PMID 3755721, PMID 3015943, PMID 1721057, PMID 16682971, PMID 16141072